Fatty acid synthesis in an organism or community that the file does not name
Subsystem of SRR9220540.asm1 (Gibbons-Lab/2021_microbiome_course_data), a genome-scale metabolic model of an organism or community that the file does not name. It holds 4 reactions and 11 genes.
The model file names no subsystems; reactions are grouped by the subsystem or pathway that their identifiers have in BiGG, VMH, KEGG or MetaCyc, so a group may be only a fragment of its pathway.

1. Fatty acid biosynthesis (n-C14:1)
   Dodecanoyl-ACP (n-C12:0ACP) + 2 H+ + Malonyl-[acyl-carrier protein] + Nicotinamide adenine dinucleotide phosphate - reduced => Acyl carrier protein + CO2 + H2O + Nicotinamide adenine dinucleotide phosphate + Cis-tetradec-7-enoyl-[acyl-carrier protein] (n-C14:1)  (cytosol)
   Genes: (k141_1079_6 and k141_1086_1 and k141_116_45 and k141_2090_11) or (k141_1079_6 and k141_1086_1 and k141_116_45 and k141_2090_11 and k141_540_5)
   MetaNetX MNXR99417

2. B-ketoacyl synthetase (octadecanoate), EC 2.3.1.41
   Acetyl-CoA + 23 H+ + 8 Malonyl CoA + 16 Nicotinamide adenine dinucleotide phosphate - reduced => 8 CO2 + 9 Coenzyme A + 7 H2O + 16 Nicotinamide adenine dinucleotide phosphate + Octadecanoate (n-C18:0)  (cytosol)
   Genes: (k141_1566_51 and k141_1566_53 and k141_1566_54 and k141_1566_55 and k141_2117_36) or (k141_116_45 and k141_1566_51 and k141_1566_53 and k141_1566_54 and k141_1566_55 and k141_1593_79)
   MetaNetX MNXR100911

3. B-ketoacyl synthetase (n-C18:1)
   Acetyl-CoA + 22 H+ + 8 Malonyl CoA + 15 Nicotinamide adenine dinucleotide phosphate - reduced => 8 CO2 + 9 Coenzyme A + 7 H2O + 15 Nicotinamide adenine dinucleotide phosphate + Octadecenoate (n-C18:1)  (cytosol)
   Genes: (k141_1566_51 and k141_1566_53 and k141_1566_54 and k141_1566_55 and k141_2117_36) or (k141_116_45 and k141_1566_51 and k141_1566_53 and k141_1566_54 and k141_1566_55 and k141_1593_79)
   MetaNetX MNXR100915

4. B-ketoacyl synthetase (n-C16:1)
   Acetyl-CoA + 19 H+ + 7 Malonyl CoA + 13 Nicotinamide adenine dinucleotide phosphate - reduced => 7 CO2 + 8 Coenzyme A + 6 H2O + Hexadecenoate (n-C16:1) + 13 Nicotinamide adenine dinucleotide phosphate  (cytosol)
   Genes: (k141_1566_51 and k141_1566_53 and k141_1566_54 and k141_1566_55 and k141_2117_36) or (k141_116_45 and k141_1566_51 and k141_1566_53 and k141_1566_54 and k141_1566_55 and k141_1593_79)
   MetaNetX MNXR100923

Genes: k141_1079_6, k141_1086_1, k141_116_45, k141_2090_11, k141_540_5, k141_1566_51, k141_1566_53, k141_1566_54, k141_1566_55, k141_2117_36, k141_1593_79